One subsystem of TBhypo680 (celawson87/reverseEcology), a genome-scale metabolic model of an organism or community that the file does not name: 12 reactions and 3 genes.
The model file names no subsystems; reactions are grouped by the subsystem or pathway that their identifiers have in BiGG, VMH, KEGG or MetaCyc, so a group may be only a fragment of its pathway.

1. L-Leucine:2-oxoglutarate aminotransferase, EC 2.6.1.42, 2.6.1.6, 2.6.1.67
   2-Oxoglutarate + L-Leucine <=> L-Glutamate + 4MOP  (cytosol)
   Genes: TBhypo680_CDS_917

2. L-Isoleucine:2-oxoglutarate aminotransferase, EC 2.6.1.42
   2-Oxoglutarate + L-Isoleucine <=> L-Glutamate + 3MOP  (cytosol)
   Genes: TBhypo680_CDS_917

3. L-Valine:2-oxoglutarate aminotransferase, EC 2.6.1.42, 2.6.1.6
   2-Oxoglutarate + L-Valine <=> L-Glutamate + 3-Methyl-2-oxobutanoate  (cytosol)
   Genes: TBhypo680_CDS_917

4. rxn07430, EC 1.2.4.4
   TPP + H+ + 3-Methyl-2-oxobutanoate => CO2 + 2-Methyl-1-hydroxypropyl-TPP  (cytosol)
   Genes: TBhypo680_CDS_587 and TBhypo680_CDS_587

5. rxn07431, EC 1.2.4.4
   Lipoamide + 2-Methyl-1-hydroxypropyl-TPP <=> TPP + S-(2-Methylpropionyl)-dihydrolipoamide  (cytosol)
   Genes: TBhypo680_CDS_587 and TBhypo680_CDS_587

6. rxn07435, EC 1.2.4.4
   Lipoamide + 2-Methyl-1-hydroxybutyl-TPP <=> TPP + S-(2-Methylbutanoyl)-dihydrolipoamide-E  (cytosol)
   Genes: TBhypo680_CDS_587 and TBhypo680_CDS_587

7. rxn07434, EC 1.2.4.4
   TPP + H+ + 3MOP => CO2 + 2-Methyl-1-hydroxybutyl-TPP  (cytosol)
   Genes: TBhypo680_CDS_587 and TBhypo680_CDS_587

8. rxn07432, EC 1.2.4.4
   TPP + H+ + 4MOP => CO2 + 3-Methyl-1-hydroxybutyl-TPP  (cytosol)
   Genes: TBhypo680_CDS_587 and TBhypo680_CDS_587

9. rxn07433, EC 1.2.4.4
   Lipoamide + 3-Methyl-1-hydroxybutyl-TPP <=> TPP + S-(3-Methylbutanoyl)-dihydrolipoamide-E  (cytosol)
   Genes: TBhypo680_CDS_587 and TBhypo680_CDS_587

10. 3-methylbutanoyl-CoA:enzyme N6-(dihydrolipoyl)lysine, EC 2.3.1.168
   Dihydrolipoamide + Isovaleryl-CoA <=> CoA + S-(3-Methylbutanoyl)-dihydrolipoamide-E  (cytosol)
   Genes: TBhypo680_CDS_111

11. (S)-2-methylbutanoyl-CoA:enzyme N6-(dihydrolipoyl)lysine, EC 2.3.1.168
   Dihydrolipoamide + 2-Methylbutyryl-CoA <=> CoA + S-(2-Methylbutanoyl)-dihydrolipoamide-E  (cytosol)
   Genes: TBhypo680_CDS_111

12. 2-methylpropanoyl-CoA:enzyme N6-(dihydrolipoyl)lysine, EC 2.3.1.168
   Dihydrolipoamide + Isobutyryl-CoA <=> CoA + S-(2-Methylpropionyl)-dihydrolipoamide  (cytosol)
   Genes: TBhypo680_CDS_111

Subsystem: Valine, leucine and isoleucine degradation